Cardiolipin Biosynthesis CL(i-12:0/13:0/22:0/a-25:0) (SMP0305981)

Organism: Mus musculus
Category: Metabolite Pathway / Metabolic

Summary:
Cardiolipin (CL) is an important component of the inner mitochondrial membrane where it constitutes about 20% of the total lipid composition. It is essential for the optimal function of numerous enzymes that are involved in mitochondrial energy metabolism (Wikipedia). Cardiolipin biosynthesis occurs mainly in the mitochondria, but there also exists an alternative synthesis route for CDP-diacylglycerol that takes place in the endoplasmic reticulum. This second route may supplement this pathway. All membrane-localized enzymes are coloured dark green in the image. First, dihydroxyacetone phosphate (or glycerone phosphate) from glycolysis is used by the cytosolic enzyme glycerol-3-phosphate dehydrogenase [NAD(+)] to synthesize sn-glycerol 3-phosphate. Second, the mitochondrial outer membrane enzyme glycerol-3-phosphate acyltransferase esterifies an acyl-group to the sn-1 position of sn-glycerol 3-phosphate to form 1-acyl-sn-glycerol 3-phosphate (lysophosphatidic acid or LPA). Third, the enzyme 1-acyl-sn-glycerol-3-phosphate acyltransferase converts LPA into phosphatidic acid (PA or 1,2-diacyl-sn-glycerol 3-phosphate) by esterifying an acyl-group to the sn-2 position of the glycerol backbone. PA is then transferred to the inner mitochondrial membrane to continue cardiolipin synthesis. Fourth, magnesium-dependent phosphatidate cytidylyltransferase catalyzes the conversion of PA into CDP-diacylglycerol. Fifth, CDP-diacylglycerol--glycerol-3-phosphate 3-phosphatidyltransferase synthesizes phosphatidylglycerophosphate (PGP). Sixth, phosphatidylglycerophosphatase and protein-tyrosine phosphatase dephosphorylates PGP to form phosphatidylglycerol (PG). Last, cardiolipin synthase catalyzes the synthesis of cardiolipin by transferring a phosphatidyl group from a second CDP-diacylglycerol to PG. It requires a divalent metal cation cofactor.

Reactions among these elements:
1. Dihydroxyacetone phosphate + NADH => Glycerol 3-phosphate + NAD; enzyme: Glycerol-3-phosphate dehydrogenase [NAD(+)], cytoplasmic (Gpd1)
2. Isododecanoyl-CoA + Glycerol 3-phosphate => Coenzyme A + LysoPA(i-12:0/0:0); enzyme: Glycerol-3-phosphate acyltransferase

Proteins:
Glycerol-3-phosphate dehydrogenase [NAD(+)], cytoplasmic (Gpd1, P13707); Glycerol-3-phosphate dehydrogenase [NAD(+)], cytoplasmic (Gpd1, Q5DTS5); 1-Acyl-sn-glycerol-3-phosphate acyltransferase epsilon (Agpat5, Q9D1E8); 1-acyl-sn-glycerol-3-phosphate acyltransferase epsilon (Agpat5, Q8CGN6); Phosphatidate cytidylyltransferase 2 (Cds2, Q99L43); Phosphatidate cytidylyltransferase 2 (Cds2, Q6NSU1); CDP-diacylglycerol--glycerol-3-phosphate 3-phosphatidyltransferase, mitochondrial (Pgs1, Q8BHF7); CDP-diacylglycerol--glycerol-3-phosphate 3-phosphatidyltransferase, mitochondrial (Pgs1, Q8R4R7); Phosphatidylglycerophosphatase and protein-tyrosine phosphatase 1 (Ptpmt1, Q66GT5); Phosphatidylglycerophosphatase and protein-tyrosine phosphatase 1 (Ptpmt1, Q9D622); Glycerol-3-phosphate acyltransferase; Cardiolipin synthase

Genes in the diagram:
Gpam, Crls1

Metabolites:
Coenzyme A; Cytidine monophosphate; Cytidine triphosphate; Dihydroxyacetone phosphate; Glycerol 3-phosphate; Hydrogen Ion; Isododecanoyl-CoA; LysoPA(i-12:0/0:0); NAD; NADH; PG(16:0/16:0); Phosphate; Pyrophosphate; Tridecanoyl-CoA; Water

References:
PMID 3027100, PMID 3755721, PMID 3015943, PMID 1721057, PMID 16682971, PMID 16141072